# Biosynthesis of secondary metabolites - Corynebacterium zhongnanshanii (part 2 of 2)
KEGG pathway czo01110
Organism: Corynebacterium zhongnanshanii (Prokaryotes > Bacteria > Actinomycetota > Corynebacterium)
Derived from the reference map by orthology, which does not show that the pathway is active here.

## Further reactions
* trans,trans-Farnesyl diphosphate <=> di-trans,poly-cis-Undecaprenyl diphosphate. trans,trans-Farnesyl diphosphate + 8 Isopentenyl diphosphate <=> di-trans,poly-cis-Undecaprenyl diphosphate + 8 Diphosphate (R06447, EC 2.5.1.31). Catalysed by undecaprenyl diphosphate synthase: IAU67_02900.
* Acetyl-CoA <=> Malonyl-CoA. ATP + Acetyl-CoA + HCO3- <=> ADP + Orthophosphate + Malonyl-CoA (R00742, EC 6.4.1.2). Catalysed by acetyl-CoA/propionyl-CoA/long-chain acyl-CoA carboxylase, biotin carboxylase, biotin carboxyl carrier protein: IAU67_07575.
* Acetaldehyde <=> Acetate. Acetaldehyde + NADP+ + H2O <=> Acetate + NADPH + H+ (R00711, EC 1.2.1.-). Catalysed by aldehyde dehydrogenase: IAU67_01110.
* Malonyl-CoA <=> Dodecanoyl-[acyl-carrier protein]. Malonyl-CoA + Acetyl-CoA <=> Dodecanoyl-[acyl-carrier protein] (R11671). Catalysed by 3-oxoacyl-[acyl-carrier protein] reductase: IAU67_03730.
* Pyruvate <=> Phosphoenolpyruvate. ATP + Pyruvate <=> ADP + Phosphoenolpyruvate (R00200, EC 2.7.1.40). Catalysed by pyruvate kinase: pyk (IAU67_03620).
* Pyruvate <=> Acetyl-CoA. Pyruvate + CoA + NAD+ <=> Acetyl-CoA + CO2 + NADH + H+ (R00209, EC 1.2.1.104). Catalysed by dihydrolipoyl dehydrogenase: lpdA; pyruvate dehydrogenase E2 component (dihydrolipoyllysine-residue acetyltransferase): sucB (IAU67_03190).
* Oxaloacetate <=> Phosphoenolpyruvate. GTP + Oxaloacetate <=> GDP + Phosphoenolpyruvate + CO2 (R00431, EC 4.1.1.32). Catalysed by phosphoenolpyruvate carboxykinase (GTP): IAU67_00775.
* Oxaloacetate <=> Phosphoenolpyruvate. ITP + Oxaloacetate <=> IDP + Phosphoenolpyruvate + CO2 (R00726, EC 4.1.1.32). Catalysed by phosphoenolpyruvate carboxykinase (GTP): IAU67_00775.
* Sinapyl alcohol <=> Syringyl lignin (R03919, EC 1.11.1.21). Catalysed by catalase-peroxidase: katG (IAU67_00115).
* L-Tyrosine <=> 3-(4-Hydroxyphenyl)pyruvate. L-Tyrosine + 2-Oxoglutarate <=> 3-(4-Hydroxyphenyl)pyruvate + L-Glutamate (R00734, EC 2.6.1.9). Catalysed by histidinol-phosphate aminotransferase: hisC, IAU67_03550.
* Coniferyl alcohol <=> Guaiacyl lignin (R02596, EC 1.11.1.21). Catalysed by catalase-peroxidase: katG.
* 4-Coumaryl alcohol <=> p-Hydroxyphenyl lignin (R04007, EC 1.11.1.21). Catalysed by catalase-peroxidase: katG.
* all-trans-Neurosporene <=> beta-Zeacarotene (R04801, EC 5.5.1.19). Catalysed by lycopene beta-cyclase: IAU67_04445.
* Isopentenyl diphosphate + Geranyl diphosphate <=> 2-cis,6-trans-Farnesyl diphosphate. Geranyl diphosphate + Isopentenyl diphosphate <=> 2-cis,6-trans-Farnesyl diphosphate + Diphosphate (R08528, EC 2.5.1.68). Catalysed by short-chain Z-isoprenyl diphosphate synthase: IAU67_06600.
* Dimethylallyl diphosphate <=> tRNA containing 6-isopentenyladenosine. Dimethylallyl diphosphate + tRNA adenine <=> Diphosphate + tRNA containing 6-isopentenyladenosine (R01122, EC 2.5.1.75). Catalysed by tRNA dimethylallyltransferase: miaA (IAU67_05080).
* Dimethylallyl diphosphate <=> 1-Hydroxy-2-methyl-2-butenyl 4-diphosphate. Dimethylallyl diphosphate + 2 Oxidized ferredoxin + H2O <=> 1-Hydroxy-2-methyl-2-butenyl 4-diphosphate + 2 Reduced ferredoxin + 2 H+ (R08210, EC 1.17.7.4). Catalysed by 4-hydroxy-3-methylbut-2-en-1-yl diphosphate reductase: IAU67_06480.
* 2,3-Dihydroxybenzoate <=> Enterochelin. 6 ATP + 3 2,3-Dihydroxybenzoate + 3 L-Serine <=> Enterochelin + 6 AMP + 6 Diphosphate (R07644, EC 6.3.2.14). Catalysed by enterobactin synthetase component D / holo-[acyl-carrier protein] synthase: IAU67_05205.
* (S)-2-Acetolactate <=> (R)-Acetoin. (S)-2-Acetolactate <=> (R)-Acetoin + CO2 (R02948, EC 4.1.1.5). Catalysed by acetolactate decarboxylase: budA (IAU67_00790).
* L-Valine <=> 3-Methyl-2-oxobutanoic acid. L-Valine + Pyruvate <=> 3-Methyl-2-oxobutanoic acid + L-Alanine (R01215, EC 2.6.1.66). Catalysed by alanine-synthesizing transaminase: IAU67_00970.
* 2-Oxoglutarate <=> Succinyl-CoA. 2-Oxoglutarate + CoA + NAD+ <=> Succinyl-CoA + CO2 + NADH + H+ (R08549, EC 1.2.1.105). Catalysed by dihydrolipoyl dehydrogenase: lpdA; multifunctional 2-oxoglutarate metabolism enzyme: IAU67_06210.
* L-Glutamate <=> 2-Oxoglutarate. 2 L-Glutamate + NADP+ <=> L-Glutamine + 2-Oxoglutarate + NADPH + H+ (R00114, EC 1.4.1.13). Catalysed by glutamate synthase (NADPH) large chain: gltB (IAU67_00570); glutamate synthase (NADPH) small chain: IAU67_00575.
* L-Glutamate <=> L-Glutamyl 5-phosphate. ATP + L-Glutamate <=> ADP + L-Glutamyl 5-phosphate (R00239, EC 2.7.2.11). Catalysed by glutamate 5-kinase: IAU67_02695.
* L-Glutamate <=> N-Acetyl-L-glutamate. Acetyl-CoA + L-Glutamate <=> CoA + N-Acetyl-L-glutamate (R00259, EC 2.3.1.1). Catalysed by glutamate N-acetyltransferase / amino-acid N-acetyltransferase: argJ (IAU67_03825); N-acetylglutamate synthase: IAU67_01370.
* N-Acetyl-L-glutamate <=> N-Acetyl-L-glutamate 5-phosphate. ATP + N-Acetyl-L-glutamate <=> ADP + N-Acetyl-L-glutamate 5-phosphate (R02649, EC 2.7.2.8). Catalysed by acetylglutamate kinase: argB (IAU67_03830).
* Uroporphyrinogen I <=> Coproporphyrinogen I. Uroporphyrinogen I <=> Coproporphyrinogen I + 4 CO2 (R04972, EC 4.1.1.37). Catalysed by uroporphyrinogen decarboxylase: hemE.
* Coproporphyrinogen III <=> Coproporphyrin III. Coproporphyrinogen III + 3 Oxygen <=> Coproporphyrin III + 3 Hydrogen peroxide (R04178, EC 1.3.3.15). Catalysed by protoporphyrinogen/coproporphyrinogen III oxidase: IAU67_04915.
* Heme <=> Heme O. Heme + H2O + trans,trans-Farnesyl diphosphate <=> Heme O + Diphosphate (R07411, EC 2.5.1.141). Catalysed by heme o synthase: IAU67_04505.
* Heme O <=> Heme A. Heme O + H2O + 2 Acceptor <=> Heme A + 2 Reduced acceptor (R07412, EC 1.17.99.9). Catalysed by heme a synthase: IAU67_04500.
* Heme <=> Biliverdin. Heme + 6 Reduced ferredoxin + 3 Oxygen + 6 H+ <=> Biliverdin + Fe2+ + CO + 6 Oxidized ferredoxin + 3 H2O (R11579, EC 1.14.15.20). Catalysed by heme oxygenase (biliverdin-producing, ferredoxin): IAU67_03090.
* 3-Phospho-D-glycerate <=> 3-Phospho-D-glyceroyl phosphate. ATP + 3-Phospho-D-glycerate <=> ADP + 3-Phospho-D-glyceroyl phosphate (R01512, EC 2.7.2.3). Catalysed by phosphoglycerate kinase: IAU67_04545.
* 3-Phospho-D-glycerate <=> 3-Phosphonooxypyruvate. 3-Phospho-D-glycerate + NAD+ <=> 3-Phosphonooxypyruvate + NADH + H+ (R01513, EC 1.1.1.95). Catalysed by D-3-phosphoglycerate dehydrogenase / 2-oxoglutarate reductase: IAU67_05810.
* L-Serine <=> Pyruvate. L-Serine <=> Pyruvate + Ammonia (R00220, EC 4.3.1.19). Catalysed by threonine dehydratase: ilvA (IAU67_05935).
* L-Serine <=> O-Phospho-L-serine. O-Phospho-L-serine + H2O <=> L-Serine + Orthophosphate (R00582, EC 3.1.3.3). Catalysed by phosphoserine phosphatase: serB (IAU67_02375).
* O-Phospho-L-serine <=> 3-Phosphonooxypyruvate. O-Phospho-L-serine + 2-Oxoglutarate <=> 3-Phosphonooxypyruvate + L-Glutamate (R04173, EC 2.6.1.52). Catalysed by phosphoserine aminotransferase: serC (IAU67_02060).
* L-Cystathionine <=> L-Homocysteine. L-Cystathionine + H2O <=> L-Homocysteine + Ammonia + Pyruvate (R01286, EC 4.4.1.13). Catalysed by cysteine-S-conjugate beta-lyase: IAU67_02825.
* 2-(2'-Methylthio)ethylmalic acid <=> 3-(2'-Methylthio)ethylmalic acid (R08620, EC 4.2.1.170). Catalysed by 3-isopropylmalate/(R)-2-methylmalate dehydratase large subunit: leuC.
* 2-Oxo-5-methylthiopentanoic acid <=> Homomethionine. 2-Oxo-5-methylthiopentanoic acid + L-Amino acid <=> Homomethionine + 2-Oxo acid (R08622, EC 2.6.1.-). Catalysed by branched-chain amino acid aminotransferase: IAU67_03205.
* L-Homocysteine <=> L-Methionine. 5-Methyltetrahydropteroyltri-L-glutamate + L-Homocysteine <=> Tetrahydropteroyltri-L-glutamate + L-Methionine (R04405, EC 2.1.1.14). Catalysed by 5-methyltetrahydropteroyltriglutamate--homocysteine methyltransferase: metE (IAU67_01215), IAU67_01985.
* 2-Phospho-D-glycerate <=> Phosphoenolpyruvate. 2-Phospho-D-glycerate <=> Phosphoenolpyruvate + H2O (R00658, EC 4.2.1.11). Catalysed by enolase 1/2/3: eno (IAU67_06685).
* 2-Phospho-D-glycerate <=> 3-Phospho-D-glycerate (R01518, EC 5.4.2.11). Catalysed by 2,3-bisphosphoglycerate-dependent phosphoglycerate mutase: IAU67_08920.
* Ammonia <=> L-Glutamine. L-Glutamine + H2O <=> L-Glutamate + Ammonia (R00256, EC 3.5.1.2, 6.3.5.5). Catalysed by carbamoyl-phosphate synthase large subunit: carB; carbamoyl-phosphate synthase small subunit: carA; phosphoribosylformylglycinamidine synthase subunit PurQ / glutaminase: purQ (IAU67_01800).
* L-Proline <=> (S)-1-Pyrroline-5-carboxylate. L-Proline + NAD+ <=> (S)-1-Pyrroline-5-carboxylate + NADH + H+ (R01248, EC 1.5.1.2). Catalysed by pyrroline-5-carboxylate reductase: IAU67_08890.
* L-Proline <=> (S)-1-Pyrroline-5-carboxylate. L-Proline + NADP+ <=> (S)-1-Pyrroline-5-carboxylate + NADPH + H+ (R01251, EC 1.5.1.2). Catalysed by pyrroline-5-carboxylate reductase: IAU67_08890.
* L-Proline <=> (S)-1-Pyrroline-5-carboxylate. L-Proline + Quinone <=> (S)-1-Pyrroline-5-carboxylate + Hydroquinone (R01253, EC 1.5.5.2). Catalysed by RHH-type transcriptional regulator, proline utilization regulon repressor / proline dehydrogenase / delta 1-pyrroline-5-carboxylate dehydrogenase: IAU67_02240.
* ATP + Glycerol <=> ADP + sn-Glycerol 3-phosphate (R00847, EC 2.7.1.30). Catalysed by glycerol kinase: glpK (IAU67_07580).
* Links sn-Glycerol 3-phosphate and Glycerol. sn-Glycerol 3-phosphate + H2O <=> Glycerol + Orthophosphate (R00841, EC 3.1.3.21). Catalysed by glycerol-1-phosphatase: IAU67_03895.
* Phosphatidate <=> CDP-diacylglycerol. CTP + Phosphatidate <=> Diphosphate + CDP-diacylglycerol (R01799, EC 2.7.7.41). Catalysed by phosphatidate cytidylyltransferase: IAU67_05360.
* Phosphatidate <=> 1-Acyl-sn-glycerol 3-phosphate. Phosphatidate + CoA <=> 1-Acyl-sn-glycerol 3-phosphate + Acyl-CoA (R02241, EC 2.3.1.51). Catalysed by 1-acyl-sn-glycerol-3-phosphate acyltransferase: IAU67_03290, IAU67_08760.
* ADP <=> ATP. ATP + NDP <=> ADP + Nucleoside triphosphate (R00331, EC 2.7.4.6). Catalysed by nucleoside-diphosphate kinase: ndk (IAU67_02665).
* L-Glutamate 5-semialdehyde <=> L-Glutamyl 5-phosphate. L-Glutamate 5-semialdehyde + Orthophosphate + NADP+ <=> L-Glutamyl 5-phosphate + NADPH + H+ (R03313, EC 1.2.1.41). Catalysed by glutamate-5-semialdehyde dehydrogenase: IAU67_02700.
* N-Acetyl-L-glutamate 5-semialdehyde <=> N-Acetyl-L-glutamate 5-phosphate. N-Acetyl-L-glutamate 5-semialdehyde + Orthophosphate + NADP+ <=> N-Acetyl-L-glutamate 5-phosphate + NADPH + H+ (R03443, EC 1.2.1.38). Catalysed by N-acetyl-gamma-glutamyl-phosphate reductase: IAU67_03820.
* sn-Glycerol 3-phosphate <=> Glycerone phosphate. sn-Glycerol 3-phosphate + NAD+ <=> Glycerone phosphate + NADH + H+ (R00842, EC 1.1.1.94). Catalysed by glycerol-3-phosphate dehydrogenase (NAD(P)+): IAU67_05580.
* sn-Glycerol 3-phosphate <=> Glycerone phosphate. sn-Glycerol 3-phosphate + NADP+ <=> Glycerone phosphate + NADPH + H+ (R00844, EC 1.1.1.94). Catalysed by glycerol-3-phosphate dehydrogenase (NAD(P)+): IAU67_05580.
* D-Ribulose 5-phosphate <=> D-Xylulose 5-phosphate (R01529, EC 5.1.3.1). Catalysed by ribulose-phosphate 3-epimerase: rpe (IAU67_04600).
* 2-Polyprenyl-6-methoxy-1,4-benzoquinone <=> 2-Polyprenyl-3-methyl-6-methoxy-1,4-benzoquinone. 2-Polyprenyl-6-methoxy-1,4-benzoquinone + S-Adenosyl-L-methionine <=> 2-Polyprenyl-3-methyl-6-methoxy-1,4-benzoquinone + S-Adenosyl-L-homocysteine (R08774). Catalysed by demethylmenaquinone methyltransferase / 2-methoxy-6-polyprenyl-1,4-benzoquinol methylase: IAU67_08625.
* D-Fructose 6-phosphate <=> D-Fructose 1,6-bisphosphate. ATP + D-Fructose 6-phosphate <=> ADP + D-Fructose 1,6-bisphosphate (R00756, EC 2.7.1.11). Catalysed by ATP-dependent phosphofructokinase / diphosphate-dependent phosphofructokinase: IAU67_05905.
* D-Fructose 1,6-bisphosphate <=> Glycerone phosphate + D-Glyceraldehyde 3-phosphate (R01068, EC 4.1.2.13). Catalysed by fructose-bisphosphate aldolase, class II: fbaA (IAU67_01170).
* D-Glyceraldehyde 3-phosphate <=> Glycerone phosphate (R01015, EC 5.3.1.1). Catalysed by triosephosphate isomerase (TIM): IAU67_04540.
* D-Glyceraldehyde 3-phosphate <=> 3-Phospho-D-glyceroyl phosphate. D-Glyceraldehyde 3-phosphate + Orthophosphate + NAD+ <=> 3-Phospho-D-glyceroyl phosphate + NADH + H+ (R01061, EC 1.2.1.12). Catalysed by glyceraldehyde 3-phosphate dehydrogenase (phosphorylating): IAU67_03980, gap (IAU67_04550).
* D-Glyceraldehyde 3-phosphate + D-Fructose 6-phosphate <=> D-Erythrose 4-phosphate + D-Xylulose 5-phosphate. D-Fructose 6-phosphate + D-Glyceraldehyde 3-phosphate <=> D-Erythrose 4-phosphate + D-Xylulose 5-phosphate (R01067, EC 2.2.1.1). Catalysed by transketolase: IAU67_04510.
* D-Glyceraldehyde 3-phosphate + Sedoheptulose 7-phosphate <=> D-Xylulose 5-phosphate + D-Ribose 5-phosphate. Sedoheptulose 7-phosphate + D-Glyceraldehyde 3-phosphate <=> D-Ribose 5-phosphate + D-Xylulose 5-phosphate (R01641, EC 2.2.1.1). Catalysed by transketolase: IAU67_04510.
* D-Ribose 5-phosphate <=> 5-Phospho-alpha-D-ribose 1-diphosphate. ATP + D-Ribose 5-phosphate <=> AMP + 5-Phospho-alpha-D-ribose 1-diphosphate (R01049, EC 2.7.6.1). Catalysed by ribose-phosphate pyrophosphokinase: IAU67_06745.
* D-Ribose 5-phosphate <=> D-Ribulose 5-phosphate (R01056, EC 5.3.1.6). Catalysed by ribose 5-phosphate isomerase B: IAU67_02585.
* D-Glyceraldehyde 3-phosphate + Sedoheptulose 7-phosphate <=> D-Erythrose 4-phosphate + D-Fructose 6-phosphate. Sedoheptulose 7-phosphate + D-Glyceraldehyde 3-phosphate <=> D-Erythrose 4-phosphate + D-Fructose 6-phosphate (R08575, EC 2.2.1.2). Catalysed by transaldolase: tal (IAU67_04515).
* D-Fructose 6-phosphate <=> D-Fructose 1,6-bisphosphate. D-Fructose 1,6-bisphosphate + H2O <=> D-Fructose 6-phosphate + Orthophosphate (R00762, EC 3.1.3.11). Catalysed by fructose-1,6-bisphosphatase II: glpX (IAU67_06500).
* D-Fructose 6-phosphate <=> D-Fructose 1,6-bisphosphate. Diphosphate + D-Fructose 6-phosphate <=> Orthophosphate + D-Fructose 1,6-bisphosphate (R00764, EC 2.7.1.90). Catalysed by ATP-dependent phosphofructokinase / diphosphate-dependent phosphofructokinase: IAU67_05905.
* 2-Oxoadipate <=> Glutaryl-CoA. 2-Oxoadipate + CoA + NAD+ <=> Glutaryl-CoA + CO2 + NADH + H+ (R01933, EC 1.2.1.-). Catalysed by dihydrolipoyl dehydrogenase: lpdA.
* Glutaryl-CoA <=> Crotonoyl-CoA. Glutaryl-CoA + Electron-transferring flavoprotein <=> Crotonoyl-CoA + Reduced electron-transferring flavoprotein + CO2 (R02488, EC 1.3.8.6). Catalysed by glutaryl-CoA dehydrogenase: IAU67_01075.
* Indole <=> L-Tryptophan. L-Serine + Indole <=> L-Tryptophan + H2O (R00674, EC 4.2.1.20). Catalysed by tryptophan synthase alpha chain: IAU67_03610; tryptophan synthase beta chain: trpB.
* Propanoyl-CoA <=> (S)-Methylmalonyl-CoA. ATP + Propanoyl-CoA + HCO3- <=> ADP + Orthophosphate + (S)-Methylmalonyl-CoA (R01859, EC 6.4.1.3). Catalysed by acetyl-CoA/propionyl-CoA/long-chain acyl-CoA carboxylase, biotin carboxylase, biotin carboxyl carrier protein: IAU67_07575; propionyl-CoA/long-chain acyl-CoA carboxylase carboxyl transferase subunit: IAU67_07550.
* Prephenate <=> 3-(4-Hydroxyphenyl)pyruvate. Prephenate + NAD+ <=> 3-(4-Hydroxyphenyl)pyruvate + CO2 + NADH + H+ (R01728, EC 1.3.1.12). Catalysed by prephenate dehydrogenase: IAU67_08580.
* Isocitrate <=> Oxalosuccinate. Isocitrate + NADP+ <=> Oxalosuccinate + NADPH + H+ (R01899, EC 1.1.1.42). Catalysed by isocitrate dehydrogenase: IAU67_07690.
* Oxalosuccinate <=> 2-Oxoglutarate. Oxalosuccinate <=> 2-Oxoglutarate + CO2 (R00268, EC 1.1.1.42). Catalysed by isocitrate dehydrogenase: IAU67_07690.
* (S)-Malate <=> Oxaloacetate. (S)-Malate + Quinone <=> Oxaloacetate + Hydroquinone (R00361, EC 1.1.5.4). Catalysed by malate dehydrogenase (quinone): mqo (IAU67_05275).
* (S)-Malate <=> Fumarate. (S)-Malate <=> Fumarate + H2O (R01082, EC 4.2.1.2). Catalysed by fumarate hydratase, class II: IAU67_06505.
* alpha-D-Glucose 6-phosphate <=> beta-D-Glucose 6-phosphate (R02739, EC 5.3.1.9). Catalysed by glucose-6-phosphate isomerase: pgi (IAU67_02220).
* beta-D-Glucose 6-phosphate <=> D-Glucono-1,5-lactone 6-phosphate. beta-D-Glucose 6-phosphate + NADP+ <=> D-Glucono-1,5-lactone 6-phosphate + NADPH + H+ (R02736, EC 1.1.1.363, 1.1.1.49). Catalysed by glucose-6-phosphate 1-dehydrogenase: IAU67_04520.
* D-Glucono-1,5-lactone 6-phosphate <=> 6-Phospho-D-gluconate. D-Glucono-1,5-lactone 6-phosphate + H2O <=> 6-Phospho-D-gluconate (R02035, EC 3.1.1.31). Catalysed by 6-phosphogluconolactonase: pgl (IAU67_04530).
* 6-Phospho-D-gluconate <=> D-Ribulose 5-phosphate. 6-Phospho-D-gluconate + NADP+ <=> D-Ribulose 5-phosphate + CO2 + NADPH + H+ (R01528, EC 1.1.1.44). Catalysed by 6-phosphogluconate dehydrogenase: gndA (IAU67_04125).
* 6-Phospho-D-gluconate <=> D-Ribulose 5-phosphate. 6-Phospho-D-gluconate + NAD+ <=> D-Ribulose 5-phosphate + CO2 + NADH + H+ (R10221, EC 1.1.1.343). Catalysed by 6-phosphogluconate dehydrogenase: gndA.
* beta-D-Glucose 6-phosphate <=> D-Glucono-1,5-lactone 6-phosphate. beta-D-Glucose 6-phosphate + NAD+ <=> D-Glucono-1,5-lactone 6-phosphate + NADH + H+ (R10907, EC 1.1.1.363). Catalysed by glucose-6-phosphate 1-dehydrogenase: IAU67_04520.
* alpha-D-Glucose 6-phosphate <=> beta-D-Fructose 6-phosphate (R02740, EC 5.3.1.9). Catalysed by glucose-6-phosphate isomerase: pgi.
* alpha-D-Glucose 6-phosphate <=> D-Fructose 6-phosphate (R13199, EC 5.3.1.9). Catalysed by glucose-6-phosphate isomerase: pgi.
* D-Glucose 6-phosphate <=> D-Glucose. ATP + D-Glucose <=> ADP + D-Glucose 6-phosphate (R00299, EC 2.7.1.2). Catalysed by glucokinase: IAU67_03285.
* D-Glucose 6-phosphate <=> D-Fructose 6-phosphate (R00771, EC 5.3.1.9). Catalysed by glucose-6-phosphate isomerase: pgi.
* D-Glucose 6-phosphate <=> 1D-myo-Inositol 3-phosphate (R07324, EC 5.5.1.4). Catalysed by myo-inositol-1-phosphate synthase: IAU67_02670.
* 1D-myo-Inositol 3-phosphate <=> myo-Inositol. 1D-myo-Inositol 3-phosphate + H2O <=> myo-Inositol + Orthophosphate (R01187, EC 3.1.3.25). Catalysed by myo-inositol-1(or 4)-monophosphatase: IAU67_03575, IAU67_04965.
* L-Homoserine <=> O-Succinyl-L-homoserine. Succinyl-CoA + L-Homoserine <=> CoA + O-Succinyl-L-homoserine (R01777, EC 2.3.1.46). Catalysed by homoserine O-acetyltransferase/O-succinyltransferase: IAU67_07700.
* Succinate <=> Succinyl-CoA. ATP + Succinate + CoA <=> ADP + Orthophosphate + Succinyl-CoA (R00405, EC 6.2.1.5). Catalysed by succinyl-CoA synthetase alpha subunit: sucD (IAU67_02795); succinyl-CoA synthetase beta subunit: sucC (IAU67_02800).
* Succinate <=> Fumarate. Quinone + Succinate <=> Hydroquinone + Fumarate (R02164, EC 1.3.5.1). Catalysed by succinate dehydrogenase flavoprotein subunit: IAU67_09075; succinate dehydrogenase iron-sulfur subunit: IAU67_09070; succinate dehydrogenase cytochrome b subunit: IAU67_09080.
* Succinate <=> Succinyl-CoA. Succinyl-CoA + Acetate <=> Acetyl-CoA + Succinate (R10343, EC 2.8.3.18). Catalysed by succinyl-CoA:acetate CoA-transferase: IAU67_01895.
* L-Threonine <=> 2-Oxobutanoate. L-Threonine <=> 2-Oxobutanoate + Ammonia (R00996, EC 4.3.1.19). Catalysed by threonine dehydratase: ilvA.
* Fe-coproporphyrin III <=> Coproporphyrin III. Fe-coproporphyrin III + 2 H+ <=> Coproporphyrin III + Fe2+ (R11329, EC 4.99.1.9). Catalysed by protoporphyrin/coproporphyrin ferrochelatase: IAU67_09520.
* Aminofructose 6-phosphate <=> Iminoerythrose 4-phosphate. Aminofructose 6-phosphate + D-Ribose 5-phosphate <=> Iminoerythrose 4-phosphate + Sedoheptulose 7-phosphate (R06590, EC 2.2.1.1). Catalysed by transketolase: IAU67_04510.
* AMP <=> ADP. ATP + AMP <=> 2 ADP (R00127, EC 2.7.4.3). Catalysed by adenylate kinase: IAU67_08000.
* IMP <=> 1-(5'-Phosphoribosyl)-5-formamido-4-imidazolecarboxamide. IMP + H2O <=> 1-(5'-Phosphoribosyl)-5-formamido-4-imidazolecarboxamide (R01127, EC 3.5.4.10). Catalysed by phosphoribosylaminoimidazolecarboxamide formyltransferase / IMP cyclohydrolase: purH (IAU67_07170).
* IMP <=> Xanthosine 5'-phosphate. IMP + NAD+ + H2O <=> Xanthosine 5'-phosphate + NADH + H+ (R01130, EC 1.1.1.205). Catalysed by IMP dehydrogenase: IAU67_07785, guaB (IAU67_07790).
* Xanthosine 5'-phosphate <=> Xanthine. Xanthosine 5'-phosphate + Diphosphate <=> Xanthine + 5-Phospho-alpha-D-ribose 1-diphosphate (R02142, EC 2.4.2.8). Catalysed by hypoxanthine phosphoribosyltransferase: hpt (IAU67_01445).
* Xanthosine <=> Xanthine. Xanthosine + H2O <=> Xanthine + D-Ribose (R02143, EC 3.2.2.1). Catalysed by purine nucleosidase: IAU67_01200.
* Xanthosine <=> Xanthine. Xanthosine + Orthophosphate <=> Xanthine + alpha-D-Ribose 1-phosphate (R02297, EC 2.4.2.1). Catalysed by purine-nucleoside phosphorylase: IAU67_07595.
* L-Asparagine <=> L-Aspartate. L-Asparagine + H2O <=> L-Aspartate + Ammonia (R00485, EC 3.5.1.1). Catalysed by L-asparaginase: IAU67_03450.
* Sulfate <=> Adenylyl sulfate. ATP + Sulfate <=> Diphosphate + Adenylyl sulfate (R00529, EC 2.7.7.4). Catalysed by sulfate adenylyltransferase subunit 1: IAU67_01300; sulfate adenylyltransferase subunit 2: IAU67_01295.
* L-Asparagine <=> L-Aspartate. ATP + L-Aspartate + L-Glutamine + H2O <=> AMP + Diphosphate + L-Asparagine + L-Glutamate (R00578, EC 6.3.5.4). Catalysed by asparagine synthase (glutamine-hydrolysing): asnB (IAU67_03225).
* Ethanol <=> Acetaldehyde. Ethanol + NADP+ <=> Acetaldehyde + NADPH + H+ (R00746, EC 1.1.1.2). Catalysed by alcohol dehydrogenase (NADP+): IAU67_04085.
* Ethanol <=> Acetaldehyde. Ethanol + NAD+ <=> Acetaldehyde + NADH + H+ (R00754, EC 1.1.1.1). Catalysed by alcohol dehydrogenase, propanol-preferring: IAU67_05835.
* 5-Phosphoribosylamine <=> 5-Phospho-alpha-D-ribose 1-diphosphate. 5-Phosphoribosylamine + Diphosphate + L-Glutamate <=> L-Glutamine + 5-Phospho-alpha-D-ribose 1-diphosphate + H2O (R01072, EC 2.4.2.14). Catalysed by amidophosphoribosyltransferase: IAU67_01820.
* L-Leucine <=> 4-Methyl-2-oxopentanoate. L-Leucine + 2-Oxoglutarate <=> 4-Methyl-2-oxopentanoate + L-Glutamate (R01090, EC 2.6.1.42). Catalysed by branched-chain amino acid aminotransferase: IAU67_03205.
* Butanoyl-CoA <=> Crotonoyl-CoA. Butanoyl-CoA + FAD <=> FADH2 + Crotonoyl-CoA (R01175, EC 1.3.3.6, 1.3.8.7). Catalysed by acyl-CoA oxidase: IAU67_09220; acyl-CoA dehydrogenase: IAU67_01540.
* alpha-D-Glucose <=> beta-D-Glucose (R01602, EC 5.1.3.3). Catalysed by aldose 1-epimerase: IAU67_01495.
* beta-D-Glucose <=> beta-D-Glucose 6-phosphate. ATP + beta-D-Glucose <=> ADP + beta-D-Glucose 6-phosphate (R01600, EC 2.7.1.2). Catalysed by glucokinase: IAU67_03285.
* beta-D-Glucose <=> beta-D-Glucose 6-phosphate. Polyphosphate + beta-D-Glucose <=> Polyphosphate + beta-D-Glucose 6-phosphate (R02187, EC 2.7.1.63). Catalysed by polyphosphate glucokinase: IAU67_04970.
* Apo-[acyl-carrier protein] <=> Acyl-carrier protein. CoA + Apo-[acyl-carrier protein] <=> Adenosine 3',5'-bisphosphate + Acyl-carrier protein (R01625, EC 2.7.8.7). Catalysed by enterobactin synthetase component D / holo-[acyl-carrier protein] synthase: IAU67_05205.
* alpha-D-Glucose <=> alpha-D-Glucose 6-phosphate. ATP + alpha-D-Glucose <=> ADP + alpha-D-Glucose 6-phosphate (R01786, EC 2.7.1.2). Catalysed by glucokinase: IAU67_03285.
* (S)-3-Hydroxybutanoyl-CoA <=> Acetoacetyl-CoA. (S)-3-Hydroxybutanoyl-CoA + NAD+ <=> Acetoacetyl-CoA + NADH + H+ (R01975, EC 1.1.1.35). Catalysed by 3-hydroxyacyl-CoA dehydrogenase / enoyl-CoA hydratase / 3-hydroxybutyryl-CoA epimerase: IAU67_00810.
* alpha-D-Glucose <=> alpha-D-Glucose 6-phosphate. Polyphosphate + alpha-D-Glucose <=> Polyphosphate + alpha-D-Glucose 6-phosphate (R02189, EC 2.7.1.63). Catalysed by polyphosphate glucokinase: IAU67_04970.
* N-Acetylornithine <=> N-Acetyl-L-glutamate 5-semialdehyde. N-Acetylornithine + 2-Oxoglutarate <=> N-Acetyl-L-glutamate 5-semialdehyde + L-Glutamate (R02283, EC 2.6.1.11). Catalysed by acetylornithine/N-succinyldiaminopimelate aminotransferase: IAU67_03835.
* (S)-3-Hydroxybutanoyl-CoA <=> Crotonoyl-CoA. (S)-3-Hydroxybutanoyl-CoA <=> Crotonoyl-CoA + H2O (R03026, EC 4.2.1.17). Catalysed by enoyl-CoA hydratase: IAU67_01940; 3-hydroxyacyl-CoA dehydrogenase / enoyl-CoA hydratase / 3-hydroxybutyryl-CoA epimerase: IAU67_00810.
* (S)-2-Methylbutanoyl-CoA <=> 2-Methylbut-2-enoyl-CoA. (S)-2-Methylbutanoyl-CoA + Acceptor <=> 2-Methylbut-2-enoyl-CoA + Reduced acceptor (R03172, EC 1.3.8.5, 1.3.8.7). Catalysed by acyl-CoA dehydrogenase: IAU67_01540; short-chain 2-methylacyl-CoA dehydrogenase: IAU67_07130.
* 5-Phosphoribosylamine <=> 5'-Phosphoribosylglycinamide. ATP + 5-Phosphoribosylamine + Glycine <=> ADP + Orthophosphate + 5'-Phosphoribosylglycinamide (R04144, EC 6.3.4.13). Catalysed by phosphoribosylamine---glycine ligase: purD (IAU67_01760).
* 5'-Phosphoribosylglycinamide <=> 5'-Phosphoribosyl-N-formylglycinamide. 10-Formyltetrahydrofolate + 5'-Phosphoribosylglycinamide <=> Tetrahydrofolate + 5'-Phosphoribosyl-N-formylglycinamide (R04325, EC 2.1.2.2). Catalysed by phosphoribosylglycinamide formyltransferase 1: IAU67_07175.
* 5'-Phosphoribosyl-N-formylglycinamide <=> 2-(Formamido)-N1-(5'-phosphoribosyl)acetamidine. ATP + 5'-Phosphoribosyl-N-formylglycinamide + L-Glutamine + H2O <=> ADP + Orthophosphate + 2-(Formamido)-N1-(5'-phosphoribosyl)acetamidine + L-Glutamate (R04463, EC 6.3.5.3). Catalysed by phosphoribosylformylglycinamidine synthase subunit PurS: purS (IAU67_01795); phosphoribosylformylglycinamidine synthase subunit PurQ / glutaminase: purQ.
* 2-(Formamido)-N1-(5'-phosphoribosyl)acetamidine <=> Aminoimidazole ribotide. ATP + 2-(Formamido)-N1-(5'-phosphoribosyl)acetamidine <=> ADP + Orthophosphate + Aminoimidazole ribotide (R04208, EC 6.3.3.1). Catalysed by phosphoribosylformylglycinamidine cyclo-ligase: IAU67_01825.
* Aminoimidazole ribotide <=> 5-Carboxyamino-1-(5-phospho-D-ribosyl)imidazole. ATP + Aminoimidazole ribotide + HCO3- <=> ADP + Orthophosphate + 5-Carboxyamino-1-(5-phospho-D-ribosyl)imidazole (R07404, EC 6.3.4.18). Catalysed by 5-(carboxyamino)imidazole ribonucleotide synthase: IAU67_07535.
* 5-Carboxyamino-1-(5-phospho-D-ribosyl)imidazole <=> 1-(5-Phospho-D-ribosyl)-5-amino-4-imidazolecarboxylate (R07405, EC 5.4.99.18). Catalysed by 5-(carboxyamino)imidazole ribonucleotide mutase: purE (IAU67_07530).
* 1-(5-Phospho-D-ribosyl)-5-amino-4-imidazolecarboxylate <=> 1-(5'-Phosphoribosyl)-5-amino-4-(N-succinocarboxamide)-imidazole. ATP + 1-(5-Phospho-D-ribosyl)-5-amino-4-imidazolecarboxylate + L-Aspartate <=> ADP + Orthophosphate + 1-(5'-Phosphoribosyl)-5-amino-4-(N-succinocarboxamide)-imidazole (R04591, EC 6.3.2.6). Catalysed by phosphoribosylaminoimidazole-succinocarboxamide synthase: IAU67_01780.
* 1-(5'-Phosphoribosyl)-5-amino-4-(N-succinocarboxamide)-imidazole <=> 1-(5'-Phosphoribosyl)-5-amino-4-imidazolecarboxamide. 1-(5'-Phosphoribosyl)-5-amino-4-(N-succinocarboxamide)-imidazole <=> Fumarate + 1-(5'-Phosphoribosyl)-5-amino-4-imidazolecarboxamide (R04559, EC 4.3.2.2). Catalysed by adenylosuccinate lyase: IAU67_01775.
* 1-(5'-Phosphoribosyl)-5-amino-4-imidazolecarboxamide <=> 1-(5'-Phosphoribosyl)-5-formamido-4-imidazolecarboxamide. 10-Formyltetrahydrofolate + 1-(5'-Phosphoribosyl)-5-amino-4-imidazolecarboxamide <=> Tetrahydrofolate + 1-(5'-Phosphoribosyl)-5-formamido-4-imidazolecarboxamide (R04560, EC 2.1.2.3). Catalysed by phosphoribosylaminoimidazolecarboxamide formyltransferase / IMP cyclohydrolase: purH.
* 5'-Phosphoribosylglycinamide <=> 5'-Phosphoribosyl-N-formylglycinamide. Formate + ATP + 5'-Phosphoribosylglycinamide <=> ADP + Orthophosphate + 5'-Phosphoribosyl-N-formylglycinamide (R06974, EC 6.3.1.21). Catalysed by phosphoribosylglycinamide formyltransferase 2: purT (IAU67_01245).
* (2S,3S)-3-Hydroxy-2-methylbutanoyl-CoA <=> 2-Methylacetoacetyl-CoA. (2S,3S)-3-Hydroxy-2-methylbutanoyl-CoA + NAD+ <=> 2-Methylacetoacetyl-CoA + NADH + H+ (R04203, EC 1.1.1.35). Catalysed by 3-hydroxyacyl-CoA dehydrogenase / enoyl-CoA hydratase / 3-hydroxybutyryl-CoA epimerase: IAU67_00810.
* (2S,3S)-3-Hydroxy-2-methylbutanoyl-CoA <=> 2-Methylbut-2-enoyl-CoA. (2S,3S)-3-Hydroxy-2-methylbutanoyl-CoA <=> 2-Methylbut-2-enoyl-CoA + H2O (R04204, EC 4.2.1.17). Catalysed by enoyl-CoA hydratase: IAU67_01940; 3-hydroxyacyl-CoA dehydrogenase / enoyl-CoA hydratase / 3-hydroxybutyryl-CoA epimerase: IAU67_00810.
* 2-Octaprenyl-6-methoxy-1,4-benzoquinone <=> 2-Octaprenyl-3-methyl-6-methoxy-1,4-benzoquinone. 2-Octaprenyl-6-methoxy-1,4-benzoquinone + S-Adenosyl-L-methionine <=> 2-Octaprenyl-3-methyl-6-methoxy-1,4-benzoquinone + S-Adenosyl-L-homocysteine (R04990). Catalysed by demethylmenaquinone methyltransferase / 2-methoxy-6-polyprenyl-1,4-benzoquinol methylase: IAU67_08625.
* Very-long-chain acyl-CoA <=> Very-long-chain alpha-carboxyacyl-CoA. ATP + Very-long-chain acyl-CoA + HCO3- <=> ADP + Orthophosphate + Very-long-chain alpha-carboxyacyl-CoA (R13256, EC 6.4.1.-). Catalysed by acetyl-CoA/propionyl-CoA/long-chain acyl-CoA carboxylase, biotin carboxylase, biotin carboxyl carrier protein: IAU67_07575; long-chain acyl-CoA carboxylase carboxyl transferase subunit: IAU67_08305; propionyl-CoA/long-chain acyl-CoA carboxylase carboxyl transferase subunit: IAU67_07550.
* Meromycolic acid <=> Meromycoloyl-[acp Pks13]. ATP + Meromycolic acid + Acyl-carrier protein <=> AMP + Diphosphate + Meromycoloyl-[acp Pks13] (R13274, EC 6.2.1.-). Catalysed by fatty acyl-AMP ligase FadD32: IAU67_08315.
* Trehalose mycolic-beta-ketoester <=> Trehalose monomycolate. Trehalose monomycolate + NADP+ <=> Trehalose mycolic-beta-ketoester + NADPH + H+ (R13276). Catalysed by mycolic acid reductase: IAU67_02500.
* UDP-glucose <=> D-Glucose 1-phosphate. UTP + D-Glucose 1-phosphate <=> Diphosphate + UDP-glucose (R00289, EC 2.7.7.9). Catalysed by UTP--glucose-1-phosphate uridylyltransferase: IAU67_06995.
* UDP-glucose <=> alpha,alpha'-Trehalose 6-phosphate. UDP-glucose + alpha-D-Glucose 6-phosphate <=> UDP + alpha,alpha'-Trehalose 6-phosphate (R02737, EC 2.4.1.15). Catalysed by trehalose 6-phosphate synthase: IAU67_01695.
* alpha,alpha'-Trehalose 6-phosphate <=> alpha,alpha-Trehalose. alpha,alpha'-Trehalose 6-phosphate + H2O <=> alpha,alpha-Trehalose + Orthophosphate (R02778, EC 3.1.3.12). Catalysed by trehalose 6-phosphate phosphatase: otsB (IAU67_01685).
* Enzyme N6-(dihydrolipoyl)lysine + NAD+ <=> Enzyme N6-(lipoyl)lysine + NADH + H+ (R07618, EC 1.8.1.4). Catalysed by dihydrolipoyl dehydrogenase: lpdA.

## Other genes on the map
* IAU67_08310: alpha/beta fold hydrolase [K12437]

## Modules complete in this genome
* Valine/isoleucine biosynthesis, pyruvate => valine / 2-oxobutanoate => isoleucine (M00019)
* Cysteine biosynthesis, serine => cysteine (M00021)
* C10-C20 isoprenoid biosynthesis, bacteria (M00364)
* C10-C20 isoprenoid biosynthesis, archaea (M00365)
* Histidine biosynthesis, PRPP => histidine (M00026)
* Glyoxylate cycle (M00012)
* Threonine biosynthesis, aspartate => homoserine => threonine (M00018)
* C5 isoprenoid biosynthesis, non-mevalonate pathway (M00096)
* Leucine biosynthesis, 2-oxoisovalerate => 2-oxoisocaproate (M00432)
* dTDP-L-Rha biosynthesis, Glc-1P => dTDP-L-Rha (M00793)
